Ether lipid metabolism in Helicobacter pylori PeCan4
Subsystem of 765963.4 (emmamglass/PATHGENN), a genome-scale metabolic model of Helicobacter pylori PeCan4. It holds 3 reactions and 2 genes.
The model file names no subsystems; reactions are grouped by the subsystem or pathway that their identifiers have in BiGG, VMH, KEGG or MetaCyc, so a group may be only a fragment of its pathway.
The model names genes by KEGG entries, such as hpc:HPPC_02460. These are probably homologs, not this organism's own genes.

1. Plasmanylcholine 2-acylhydrolase, EC 3.1.1.4
   H2O + 1-Radyl-2-acyl-sn-glycero-3-phosphocholine <-> Carboxylic acid + H+ + 1-Alkyl-sn-glycero-3-phosphocholine  (cytosol)
   Genes: hpc:HPPC_02460

2. Plasmenylethanolamine 2-acylhydrolase, EC 3.1.1.4
   Plasmenylethanolamine + H2O <-> 1-Alkenylglycerophosphoethanolamine + Carboxylic acid + H+  (cytosol)
   Genes: hpc:HPPC_02460

3. R07385, EC 3.1.4.4
   H2O + Plasmenylethanolamine <-> Aminoethanol + 2-Acyl-1-(1-alkenyl)-sn-glycero-3-phosphate + H+  (cytosol)
   Genes: hmr:Hipma_0927

Genes: hpc:HPPC_02460, hmr:Hipma_0927